D-Amino acid metabolism - Saccharolobus solfataricus SARC-C
KEGG pathway ssof00470
Organism: Saccharolobus solfataricus SARC-C (Prokaryotes > Archaea > Thermoproteota > Saccharolobus)
Genes are placed on KEGG's reference pathway by orthology. The organism may not use every step.
Class: Metabolism > Metabolism of other amino acids

[Reactions]
  2,5-Dioxopentanoate => 2-Oxoglutarate. 2,5-Dioxopentanoate + NADP+ + H2O <=> 2-Oxoglutarate + NADPH + H+ (R00264, EC 1.2.1.26). Catalysed by 2,5-dioxopentanoate dehydrogenase: SULC_0896.
  D-Glutamine => D-Glutamate. D-Glutamine + H2O <=> D-Glutamate + Ammonia (R01579, EC 3.5.1.2). Catalysed by phosphoribosylformylglycinamidine synthase subunit PurQ / glutaminase: purQ (SULC_1719).
